S62_minglc_871_04-11-2021 (andreas-wagner-uzh/community-assembly-2022): Tyrosine metabolism
Organism: an organism or community that the file does not name
9 reactions.
The model file names no subsystems; reactions are grouped by the subsystem or pathway that their identifiers have in BiGG, VMH, KEGG or MetaCyc, so a group may be only a fragment of its pathway.

reaction | equation | compartment | EC | gene rule | PMID
5-Carboxymethyl-2-hydroxymuconate | 5-Carboxymethyl-2-hydroxymuconate → 5-Carboxy-2-oxohept-3-enedioate | cytosol | - | - | -
rxn01203 | 2,4-Dihydroxyhept-2-enedioate → Pyruvate + 4-Oxobutanoate | cytosol | - | - | -
Gentisate aldehyde:NAD+ oxidoreductase | H2O + NAD + Gentisate aldehyde → NADH + H+ + Gentisate | cytosol | - | - | -
4-Hydroxyphenyllactate:NADP+ oxidoreductase | NADP + HPL ⇌ NADPH + H+ + p-hydroxyphenylpyruvate | cytosol | - | - | -
rxn01920 | H2O + O2 + Gentisate aldehyde → H2O2 + Gentisate | cytosol | - | - | -
4-hydroxyphenylacetate,NADPH:oxygen oxidoreductase (1-hydroxylating) | NADPH + O2 + H+ + 4-Hydroxyphenylacetate → H2O + NADP + Homogentisate | cytosol | - | - | -
L-Tyrosine carboxy-lyase | L-Tyrosine → CO2 + tym | cytosol | - | - | -
Tyramine:oxygen oxidoreductase(deaminating)(flavin-containing) | H2O + O2 + tym → NH3 + H2O2 + 4-Hydroxyphenylacetaldehyde | cytosol | - | - | -
4-hydroxyphenylacetate,NADH:oxygen oxidoreductase (3-hydroxylating) | NADH + O2 + H+ + 4-Hydroxyphenylacetate → H2O + NAD + Homoprotocatechuate | cytosol | - | - | -